vl2_transposed_filled_constrained (YahyaFarooqi/AntiGEM), a genome-scale metabolic model of Bacillus subtilis subsp. subtilis str. 168: subsystems with one or two reactions
The model file names no subsystems; reactions are grouped by the subsystem or pathway that their identifiers have in BiGG, VMH, KEGG or MetaCyc, so a group may be only a fragment of its pathway.

- 2-Oxoglutarate + H+ + Isochorismate -> 2-Succinyl-6-hydroxy-2,4-cyclohexadiene-1-carboxylate + CO2 + Pyruvate in the cytosol. 2 succinyl 6 hydroxy 2 4 cyclohexadiene 1 carboxylate synthase (EC 4.1.1.71, 4.2.99.20, 2.5.1.64, 2.2.1.9, 4.1.3.-), encoded by menD [BSU30820].
Subsystem: Ubiquinone and other terpenoid-quinone biosynthesis

- Formate + Nicotinamide adenine dinucleotide -> CO2 + Nicotinamide adenine dinucleotide - reduced in the cytosol. Formate dehydrogenase (EC 1.2.1.2), encoded by (fdhD [BSU36710] and yjgC [BSU12160]) or (fdhD [BSU36710] and yrhE [BSU27220]) or (fdhD [BSU36710] and yoaE [BSU18570]).
Subsystem: Methane metabolism

- D-Fructose 1-phosphate <-> Dihydroxyacetone phosphate + D-Glyceraldehyde in the cytosol. D Fructose 1 phosphate D glyceraldehyde 3 phosphate lyase (EC 4.1.2.13), encoded by fbaA [BSU37120] or iolJ [BSU39670].
Subsystem: Fructose and mannose metabolism

- Acetate + ATP <-> Acetyl phosphate + ADP in the cytosol. Acetate kinase (EC 2.7.2.15, 2.7.2.1), encoded by ackA [BSU29470].
- Acetyl-CoA + Phosphate <-> Acetyl phosphate + Coenzyme A in the cytosol. Phosphotransacetylase (EC 2.3.1.8), encoded by pta [BSU37660].
Subsystem: Pyruvate metabolism

- (S)-2-Acetolactate + H+ -> R Acetoin + CO2 in the cytosol. Acetolactate decarboxylase (EC 4.1.1.5), encoded by alsD [BSU36000].
Subsystem: Carbohydrate Metabolism

- Adenosine 5'-phosphosulfate + Reduced thioredoxin -> AMP + 2 H+ + Sulfite + Oxidized thioredoxin in the cytosol. Adenosine 5'-phosphosulfate reductase; (EC 1.8.4.10), encoded by cysH [BSU15570].
Subsystem: Sulfur metabolism

- R Acetoin + Coenzyme A + Nicotinamide adenine dinucleotide -> Acetaldehyde + Acetyl-CoA + H+ + Nicotinamide adenine dinucleotide - reduced in the cytosol. Acetoin dehydrogenase, encoded by (acuA [BSU29690] and acuB [BSU29700] and acuC [BSU29710]) or (acoA [BSU08060] and acoB [BSU08070] and acoC [BSU08080] and acoL [BSU08090]).
Subsystem: Alternate Carbon, Butanediol Metabolism

- 1,4-Dihydroxy-2-naphthoate + All-trans-Heptaprenyl diphosphate + Nicotinamide adenine dinucleotide -> 2 Demethylmenaquinone 7 + CO2 + Nicotinamide adenine dinucleotide - reduced + Diphosphate in the cytosol. 1 4 dihydroxy 2 naphthoate octaprenyltransferase, encoded by menA [BSU38490].
- 2 Demethylmenaquinone 7 + S-Adenosyl-L-methionine + Nicotinamide adenine dinucleotide phosphate - reduced -> S-Adenosyl-L-homocysteine + Menaquinol 7 + Nicotinamide adenine dinucleotide phosphate in the cytosol. S adenosylmethione2 demthylmenaquinone methyltransferase  menaquinone 7, encoded by menG [BSU22750].
Subsystem: Coenzymes and prosthetic groups

- 5-amino-1-(5-phospho-D-ribosyl)imidazole + ATP + CO2 + H2O -> 5-amino-1-(5-phospho-D-ribosyl)imidazole-4-carboxylate + ADP + 2 H+ + Phosphate in the cytosol. Phosphoribosylaminoimidazole carboxylase  ATP dependent, encoded by purE [BSU06420] and purK [BSU06430].
Subsystem: Purine metabolism (De novo)

- ATP + H2O -> ADP + H+ + Phosphate in the cytosol. ATP maintenance requirement (EC 3.6.1.5, 3.6.3.34, 3.6.3.20, 3.6.3.53, 3.6.3.8, 3.6.3.32, 3.6.4.12, 3.6.3.48, 3.6.3.40, 3.6.3.9, 3.6.3.23, 3.6.3.22, 3.6.3.54, 3.6.3.1, 3.6.1.8, 3.6.3.29, 3.6.3.17, 3.6.3.50, 3.6.3.39, 3.6.3.19, 3.6.3.4, 3.6.3.35, 3.6.3.16, 3.6.4.4, 3.6.3.37, 3.6.4.8, 3.6.3.31, 3.6.3.6, 3.6.4.5, 3.6.3.52, 3.6.3.2, 3.6.3.14, 3.6.3.51, 3.6.3.25, 3.6.3.38, 3.6.3.33, 3.6.3.43, 3.6.4.10, 3.6.4.13, 3.6.3.3, 3.6.3.10, 3.6.3.24, 3.6.3.44, 3.6.3.15, 3.6.3.5, 3.6.1.3, 3.6.1.15, 3.6.4.2, 3.6.4.3, 3.6.3.42, 3.6.3.11, 3.6.3.28, 3.6.3.30, 3.6.4.1, 3.6.4.11, 3.6.3.47, 3.6.4.6, 3.6.3.36, 3.6.3.21, 3.6.3.12, 3.6.3.18, 3.6.3.26, 3.6.3.27, 3.6.3.7, 3.6.4.9, 3.6.4.7, 3.6.3.46, 3.6.3.41, 3.6.3.49), no gene assigned.
- 0.000367 10-Formyltetrahydrofolate + 0.266902 L-Alanine + 0.00467 AMP + 0.193021 L-Arginine + 0.147987 L-Asparagine + 0.148014 L-Aspartate + 105.053 ATP + 0.003205 Calcium + 5e-06 Cardiolipin B subtilis + 0.000251 CDP + 0.001042 CMP + 0.038902 CTP + 0.05699 L-Cysteine + 0.00011 Diglucosyl 1 2 diacylglycerol + 0.022982 DATP + 0.01738 DCTP + 0.017398 DGTP + 0.022899 DTTP + 0.00345 Iron (Fe3+) + 0.00018 GDP + 0.260335 L-Glutamine + 0.260378 L-Glutamate + 0.408288 Glycine + 0.000503 GMP + 0.003624 Glycerol teichoic acid n45 unlinked unsubstituted + 0.002347 Glycerol teichoic acid n45 unlinked D ala substituted + 0.001819 Glycerol teichoic acid n45 unlinked glucose substituted + 0.062667 GTP + 105 H2O + 0.081739 L-Histidine + 0.269905 L-Isoleucine + 0.706312 Potassium + 0.346445 L-Leucine + 7e-06 Lipoteichoic acid n24 linked glucose substituted + 6e-06 Lipoteichoic acid n24 linked N acetyl D glucosamine + 1.8e-05 Lipoteichoic acid n24 linked D alanine substituted + 1.5e-05 Lipoteichoic acid n24 linked unsubstituted + 0.323093 L-Lysine + 2.2e-05 Lysylphophatidylglycerol + 8.6e-05 Monoglucosyl 1 2 diacylglycerol + 0.113326 L-Methionine + 0.101714 Magnesium + 0.000266 Menaquinol 7 + 0.016164 Nicotinamide adenine dinucleotide + 0.000934 Nicotinamide adenine dinucleotide phosphate + 0.000216 Nicotinamide adenine dinucleotide phosphate - reduced + 0.101817 Peptidoglycan subunit of Bacillus subtilis + 0.000176 Phosphatidylglycerol B subtils + 0.175939 L-Phenylalanine + 0.000918 Diphosphate + 0.160642 L-Proline + 0.00056 Phosphatidylethanolamine B subtilis + 0.216213 L-Serine + 6.6e-05 Triglucosyl 1 2 diacylglycerol + 0.003112 Minor teichoic acid acetylgalactosamine glucose phosphate n30 + 0.186317 L-Threonine + 0.054336 L-Tryptophan + 0.110824 L-Tyrosine + 0.041501 UTP + 0.306734 L-Valine -> 104.997 ADP + 105 H+ + 104.986 Phosphate in the cytosol. B subtilis biomass  demand, no gene assigned.
Subsystem: Biomass and maintenance functions

- D-Glyceraldehyde + H+ + Nicotinamide adenine dinucleotide phosphate - reduced <-> Glycerol + Nicotinamide adenine dinucleotide phosphate in the cytosol. Alcohol dehydrogenase  glycerol  NADP (EC 1.1.1.372, 1.1.1.72, 1.1.1.21, 1.1.1.2), encoded by akrN [BSU09530] or iolS [BSU39780].
Subsystem: Glycerolipid metabolism

- ADP [cytosol] + 4 H+ [extracellular space] + Phosphate [cytosol] <-> ATP [cytosol] + H2O [cytosol] + 3 H+ [cytosol]. ATP synthase (four protons for one ATP) (EC 3.6.3.14), encoded by atpI [BSU36880] and atpB [BSU36870] and atpE [BSU36860] and atpF [BSU36850] and atpH [BSU36840] and atpA [BSU36830] and atpG [BSU36820] and atpD [BSU36810] and atpC [BSU36800].
- H+ + Nicotinamide adenine dinucleotide phosphate - reduced + Oxidized thioredoxin -> Nicotinamide adenine dinucleotide phosphate + Reduced thioredoxin in the cytosol. Thioredoxin reductase (NADPH) (EC 1.8.1.9, 1.6.4.5), encoded by trxB [BSU34790] or trxBB [BSU32110] or ffoR [BSU03270].
Subsystem: Oxidative Phosphorylation

- ATP + Ammonium + UTP -> ADP + CTP + 2 H+ + Phosphate in the cytosol. CTP synthase  NH3 (EC 6.3.4.2), encoded by pyrG [BSU37150].
- 5-Methylcytosine + H2O + H+ <-> Ammonium + Thymine in the cytosol. 5-Methylcytosine aminohydrolase (EC 3.5.4.1), encoded by tadA [BSU00180].
Subsystem: Nucleotide Metabolism

- 2 Hydrogen peroxide -> 2 H2O + O2 in the cytosol. Catalase (EC 1.11.1.21, 1.11.1.6), encoded by katA [BSU08820] or katE [BSU39050] or katX [BSU38630].
Subsystem: ROS Detoxification

- Farnesyl diphosphate + Isopentenyl diphosphate -> Geranylgeranyl diphosphate + Diphosphate in the cytosol. Farnesyltranstransferase (EC 2.5.1.29), no gene assigned.
Subsystem: Cholesterol metabolism

- ATP + Deoxyguanosine -> ADP + DGMP + H+ in the cytosol. Deoxyguanosine kinase (EC 2.7.1.74, 2.7.1.145, 2.7.1.113), encoded by dgk [BSU00150].
- ATP + Deoxyadenosine -> ADP + DAMP + H+ in the cytosol. Deoxyadenosine kinase (EC 2.7.1.74, 2.7.1.145, 2.7.1.76), encoded by dck [BSU00140].
Subsystem: Purine metabolism

- Geranylgeranyl diphosphate + Isopentenyl diphosphate -> All trans Pentaprenyl diphosphate + Diphosphate in the cytosol. Geranylgeranyltranstransferase (EC 2.5.1.81), no gene assigned.
- Isopentenyl diphosphate + All trans Pentaprenyl diphosphate -> All trans Hexaprenyl diphosphate + Diphosphate in the cytosol. Trans pentaprenyltranstransferase (EC 2.5.1.-), no gene assigned.
Subsystem: Terpenoid backbone biosynthesis

- Dihydroneopterin -> 2 Amino 4 hydroxy 6 hydroxymethyl 7 8 dihydropteridine + Glycolaldehyde in the cytosol. Dihydroneopterin aldolase, encoded by folB [BSU00780].
Subsystem: Folate biosynthesis

- CO2 + H2O <-> H+ + Bicarbonate in the cytosol. HCO3 equilibration reaction (EC 4.2.1.1), no gene assigned.
Subsystem: Butanoate metabolism

- CTP + Glycerol 3-phosphate + H+ -> CDPglycerol + Diphosphate in the cytosol. Glycerol-3-phosphate cytidylyltransferase (EC 2.7.7.39), encoded by tagD [BSU35740].
- All trans Hexaprenyl diphosphate + Isopentenyl diphosphate -> All-trans-Heptaprenyl diphosphate + Diphosphate in the cytosol. Trans-hexaprenyltranstransferase (EC 2.5.1.-), encoded by hepS [BSU22760] and hepT [BSU22740].
Subsystem: Teichoic acid biosynthesis

- Dihydroxyacetone phosphate + H+ + Nicotinamide adenine dinucleotide - reduced <-> Glycerol 3-phosphate + Nicotinamide adenine dinucleotide in the cytosol. Glycerol 3 phosphate dehydrogenase  NAD (EC 1.1.1.8, 1.1.1.94), encoded by gpsA [BSU22830].
Subsystem: Glycerophospholipid metabolism

- ATP + L-Glutamate + Ammonium -> ADP + L-Glutamine + H+ + Phosphate in the cytosol. Glutamine synthetase (EC 6.3.1.2), encoded by glnA [BSU17460].
- L-Glutamate + H2O + Nicotinamide adenine dinucleotide -> 2-Oxoglutarate + H+ + Nicotinamide adenine dinucleotide - reduced + Ammonium in the cytosol. Glutamate dehydrogenase  NAD (EC 1.4.1.3, 1.4.1.2, 1.4.1.4), encoded by gudB [BSU22960] or rocG [BSU37790].
Subsystem: Glutamate metabolism

- Glycolate + O2 -> Glyoxylate + Hydrogen peroxide in the cytosol. Glycolate oxidase (EC 1.1.3.15), encoded by glcD [BSU28680].
- Glyoxylate + H2O + Nicotinamide adenine dinucleotide -> 2 H+ + Nicotinamide adenine dinucleotide - reduced + Oxalate in the cytosol. Glyoxylate oxidase, encoded by dhaS [BSU19310] or aldY [BSU38830] or aldX [BSU39860].
Subsystem: Glyoxylate and dicarboxylate metabolism

- L-Malate + Nicotinamide adenine dinucleotide phosphate -> CO2 + Nicotinamide adenine dinucleotide phosphate - reduced + Pyruvate in the cytosol. Malic enzyme (NADP) (EC 1.1.1.40), encoded by maeB [BSU29220].
- H2O + Diphosphate -> H+ + 2 Phosphate in the cytosol. Inorganic diphosphatase (EC 3.6.1.1), encoded by ppaC [BSU40550].
Subsystem: Anaplerotic Reactions

- Cytosine + Alpha-D-Ribose 1-phosphate <-> Cytidine + Phosphate in the cytosol. Pyrimidine-nucleoside phosphorylase (cytosine) (EC 2.4.2.2), encoded by pdp [BSU39400].
Subsystem: Pyrimidine metabolism

- ATP + H+ + Sulfate <-> Adenosine 5'-phosphosulfate + Diphosphate in the cytosol. Sulfate adenylyltransferase (EC 2.7.7.4), encoded by sat [BSU15590].
Subsystem: Nucleotides

- Flavin adenine dinucleotide reduced [cytosol] + 2 H+ [extracellular space] + Menaquinone 7 [cytosol] -> Flavin adenine dinucleotide oxidized [cytosol] + 2 H+ [cytosol] + Menaquinol 7 [cytosol]. Succinate dehydrogenase, encoded by sdhC [BSU28450] and sdhA [BSU28440] and sdhB [BSU28430].
Subsystem: Carbohydrates and related molecules

- 3 H2O + Hydrogen sulfide + 3 Nicotinamide adenine dinucleotide phosphate <-> 4 H+ + 3 Nicotinamide adenine dinucleotide phosphate - reduced + Sulfite in the cytosol. Sulfite reductase  NADPH2 (EC 1.8.1.2), encoded by cysI [BSU33430] or cysJ [BSU33440].
Subsystem: Phosphate and sulfur

- UDP-N-acetyl-D-glucosamine -> UDP N acetyl D galactosamine in the cytosol. UDP N acetylglucosamine 4 epimerase (EC 5.1.3.7, 5.1.3.2), encoded by ytcB [BSU30870] or galE [BSU38860].
Subsystem: Aminosugars metabolism